One subsystem of Path2Models BMID000000141263, a genome-scale metabolic model of Yersinia pestis (strain D182038): 6 reactions and 7 genes.
The model assigns no subsystems; reactions are grouped by the KEGG pathway of their KEGG reaction, so a group may be only a fragment of its pathway. Arrows are two-way because the pipeline did not curate directions.

1. ATP:D-glucose 6-phosphotransferase, EC 2.7.1.1, 2.7.1.2
   H(+) + beta-D-glucose 6-phosphate(2-) + ADP <-> ATP + D-glucopyranose  (intracellular)
   Genes: YPD8_2603

2. 1D-myo-Inositol 3-phosphate phosphohydrolase, EC 3.1.3.25
   H2O + 1D-myo-inositol 3-phosphate(2-) <-> myo-inositol + phosphate  (intracellular)
   Genes: YPD8_2411

3. myo-Inositol:NAD+ 2-oxidoreductase, EC 1.1.1.18
   H(+) + NADH(2-) + 2,4,6/3,5-pentahydroxycyclohexanone <-> myo-inositol + NAD(+)  (intracellular)
   Genes: YPD8_2255 or YPD8_2256

4. dTDPglucose 4,6-hydro-lyase, EC 4.2.1.46
   H2O + dTDP-4-dehydro-6-deoxy-alpha-D-glucose <-> dTDP-alpha-D-glucose  (intracellular)
   Genes: YPD8_3408

5. dTTP:alpha-D-glucose-1-phosphate thymidylyltransferase, EC 2.7.7.24, 2.7.7.33
   H(+) + diphosphate(3-) + dTDP-alpha-D-glucose <-> H(+) + dTTP(3-) + alpha-D-glucose 1-phosphate(2-)  (intracellular)
   Genes: YPD8_3407

6. alpha-D-Glucose 1-phosphate 1,6-phosphomutase, EC 5.4.2.2, 5.4.2.5
   beta-D-glucose 6-phosphate(2-) <-> alpha-D-glucose 1-phosphate(2-)  (intracellular)
   Genes: YPD8_2347

Genes: YPD8_2603, YPD8_2411, YPD8_3408, YPD8_3407, YPD8_2347, YPD8_2255, YPD8_2256

Subsystem: Streptomycin biosynthesis